Cardiolipin Biosynthesis CL(16:0/20:0/i-21:0/22:0) (SMP0206973)

Organism: Homo sapiens
Category: Metabolic

Description:
Cardiolipin (CL) is an important component of the inner mitochondrial membrane where it constitutes about 20% of the total lipid composition. It is essential for the optimal function of numerous enzymes that are involved in mitochondrial energy metabolism (Wikipedia). Cardiolipin biosynthesis occurs mainly in the mitochondria, but there also exists an alternative synthesis route for CDP-diacylglycerol that takes place in the endoplasmic reticulum. This second route may supplement this pathway. All membrane-localized enzymes are coloured dark green in the image. First, dihydroxyacetone phosphate (or glycerone phosphate) from glycolysis is used by the cytosolic enzyme glycerol-3-phosphate dehydrogenase [NAD(+)] to synthesize sn-glycerol 3-phosphate. Second, the mitochondrial outer membrane enzyme glycerol-3-phosphate acyltransferase esterifies an acyl-group to the sn-1 position of sn-glycerol 3-phosphate to form 1-acyl-sn-glycerol 3-phosphate (lysophosphatidic acid or LPA). Third, the enzyme 1-acyl-sn-glycerol-3-phosphate acyltransferase converts LPA into phosphatidic acid (PA or 1,2-diacyl-sn-glycerol 3-phosphate) by esterifying an acyl-group to the sn-2 position of the glycerol backbone. PA is then transferred to the inner mitochondrial membrane to continue cardiolipin synthesis. Fourth, magnesium-dependent phosphatidate cytidylyltransferase catalyzes the conversion of PA into CDP-diacylglycerol. Fifth, CDP-diacylglycerol--glycerol-3-phosphate 3-phosphatidyltransferase synthesizes phosphatidylglycerophosphate (PGP). Sixth, phosphatidylglycerophosphatase and protein-tyrosine phosphatase dephosphorylates PGP to form phosphatidylglycerol (PG). Last, cardiolipin synthase catalyzes the synthesis of cardiolipin by transferring a phosphatidyl group from a second CDP-diacylglycerol to PG. It requires a divalent metal cation cofactor.

References:
PMID 16678169, PMID 21173190, PMID 22409430, PMID 18238778, PMID 16460752, PMID 24549054, PMID 7772607, PMID 14702039, PMID 17974005